bin_001 (David-Lee86/min-com-choc): adenine salvage
Organism: an organism or community that the file does not name
3 reactions and 2 genes.

1. AMP:pyrophosphate phosphoribosyltransferase (ADENPRIBOSYLTRAN-RXN)
   adenine + 5-phospho-α-D-ribose 1-diphosphate => AMP + diphosphate  (cytosol)
   Genes: bin_001_contig3_34751_35353_+

2. Adenine aminohydrolase (ADENINE-DEAMINASE-RXN)
   H+ + H2O + adenine => ammonium + hypoxanthine  (cytosol)
   Genes: bin_001_contig3_522899_524596_+

3. IMP:pyrophosphate phosphoribosyltransferase (HYPOXANPRIBOSYLTRAN-RXN)
   hypoxanthine + 5-phospho-α-D-ribose 1-diphosphate => IMP + diphosphate  (cytosol)